Carbon metabolism - Paenibacillus sp. S02
KEGG pathway pasz01200
Organism: Paenibacillus sp. S02 (Prokaryotes > Bacteria > Bacilli > Paenibacillus)
Projected from a reference pathway through KEGG orthologs, so not all of it need apply to this organism.
Only part of this genome's gene assignments is listed here.
Class: Pathway map

Glycolysis (Embden-Meyerhof pathway), glucose => pyruvate (module M00001, complete in this genome)
1. alpha-D-Glucose => alpha-D-Glucose 6-phosphate. ATP + alpha-D-Glucose <=> ADP + alpha-D-Glucose 6-phosphate (R01786, EC 2.7.1.2). Catalysed by glucokinase: glcK_1 (KAI36_00183), glcK_2 (KAI36_00355), glcK_3 (KAI36_01912).
2. alpha-D-Glucose 6-phosphate <=> D-Fructose 6-phosphate (R13199, EC 5.3.1.9). Catalysed by glucose-6-phosphate isomerase: pgi (KAI36_01369).
3. D-Fructose 6-phosphate => D-Fructose 1,6-bisphosphate. ATP + D-Fructose 6-phosphate <=> ADP + D-Fructose 1,6-bisphosphate (R00756, EC 2.7.1.11). Catalysed by 6-phosphofructokinase 1: pfkA (KAI36_01826).
4. D-Fructose 1,6-bisphosphate <=> Glycerone phosphate + D-Glyceraldehyde 3-phosphate (R01068, EC 4.1.2.13). Catalysed by fructose-bisphosphate aldolase, class II: fba (KAI36_00141).
5. Glycerone phosphate <=> D-Glyceraldehyde 3-phosphate. D-Glyceraldehyde 3-phosphate <=> Glycerone phosphate (R01015, EC 5.3.1.1). Catalysed by triosephosphate isomerase (TIM): tpiA (KAI36_00195).
6. D-Glyceraldehyde 3-phosphate <=> 3-Phospho-D-glyceroyl phosphate. D-Glyceraldehyde 3-phosphate + Orthophosphate + NAD+ <=> 3-Phospho-D-glyceroyl phosphate + NADH + H+ (R01061, EC 1.2.1.12). Catalysed by glyceraldehyde 3-phosphate dehydrogenase (phosphorylating): gap (KAI36_00193).
7. 3-Phospho-D-glyceroyl phosphate <=> 3-Phospho-D-glycerate. ATP + 3-Phospho-D-glycerate <=> ADP + 3-Phospho-D-glyceroyl phosphate (R01512, EC 2.7.2.3). Catalysed by phosphoglycerate kinase: pgk (KAI36_00194).
8. 3-Phospho-D-glycerate <=> 2-Phospho-D-glycerate. 2-Phospho-D-glycerate <=> 3-Phospho-D-glycerate (R01518, EC 5.4.2.12). Catalysed by 2,3-bisphosphoglycerate-independent phosphoglycerate mutase: gpmI (KAI36_00196).
9. 2-Phospho-D-glycerate <=> Phosphoenolpyruvate. 2-Phospho-D-glycerate <=> Phosphoenolpyruvate + H2O (R00658, EC 4.2.1.11). Catalysed by enolase 1/2/3: eno (KAI36_00197).
10. Phosphoenolpyruvate => Pyruvate. ATP + Pyruvate <=> ADP + Phosphoenolpyruvate (R00200, EC 2.7.1.40). Catalysed by pyruvate kinase: pyk_1 (KAI36_00295), pyk_2 (KAI36_01687).

Formaldehyde assimilation, ribulose monophosphate pathway (module M00345, complete in this genome)
1. D-Ribulose 5-phosphate + Formaldehyde <=> D-arabino-Hex-3-ulose 6-phosphate (R05338, EC 4.1.2.43). Catalysed by 3-hexulose-6-phosphate synthase: hxlA (KAI36_05146).
2. D-arabino-Hex-3-ulose 6-phosphate <=> D-Fructose 6-phosphate (R05339, EC 5.3.1.27). Catalysed by 6-phospho-3-hexuloisomerase: hxlB_1 (KAI36_04425), hxlB_2 (KAI36_05147).
3. D-Fructose 6-phosphate => D-Fructose 1,6-bisphosphate. Reaction R00756 (pfkA), as in step 3 of module M00001.
4. D-Fructose 1,6-bisphosphate <=> D-Glyceraldehyde 3-phosphate. Reaction R01068 (fba), as in step 4 of module M00001.

Citrate cycle, second carbon oxidation, 2-oxoglutarate => oxaloacetate (module M00011, complete in this genome)
1. 2-Oxoglutarate + Enzyme N6-(lipoyl)lysine => [Dihydrolipoyllysine-residue succinyltransferase] S-succinyldihydrolipoyllysine. 2-Oxoglutarate + Thiamin diphosphate <=> 3-Carboxy-1-hydroxypropyl-ThPP + CO2 (R00621, EC 1.2.4.2). Catalysed by 2-oxoglutarate dehydrogenase E1 component: odhA (KAI36_01454). Then: 3-Carboxy-1-hydroxypropyl-ThPP + Enzyme N6-(lipoyl)lysine <=> [Dihydrolipoyllysine-residue succinyltransferase] S-succinyldihydrolipoyllysine + Thiamin diphosphate (R03316, EC 1.2.4.2). Catalysed by 2-oxoglutarate dehydrogenase E1 component: odhA. Alternatively: 2-Oxoglutarate + Enzyme N6-(lipoyl)lysine <=> [Dihydrolipoyllysine-residue succinyltransferase] S-succinyldihydrolipoyllysine + CO2 (R01700, EC 1.2.4.2). Catalysed by 2-oxoglutarate dehydrogenase E1 component: odhA.
2. [Dihydrolipoyllysine-residue succinyltransferase] S-succinyldihydrolipoyllysine => Succinyl-CoA + Enzyme N6-(dihydrolipoyl)lysine. Succinyl-CoA + Enzyme N6-(dihydrolipoyl)lysine <=> CoA + [Dihydrolipoyllysine-residue succinyltransferase] S-succinyldihydrolipoyllysine (R02570, EC 2.3.1.61). Catalysed by 2-oxoglutarate dehydrogenase E2 component (dihydrolipoamide succinyltransferase): odhB_1 (KAI36_01455).
3. Enzyme N6-(dihydrolipoyl)lysine => Enzyme N6-(lipoyl)lysine. Enzyme N6-(dihydrolipoyl)lysine + NAD+ <=> Enzyme N6-(lipoyl)lysine + NADH + H+ (R07618, EC 1.8.1.4). Catalysed by dihydrolipoyl dehydrogenase: pdhD_1 (KAI36_01730), pdhD_2 (KAI36_02885), lpd (KAI36_03174).
4. Succinyl-CoA <=> Succinate. ATP + Succinate + CoA <=> ADP + Orthophosphate + Succinyl-CoA (R00405, EC 6.2.1.5). Catalysed by succinyl-CoA synthetase alpha subunit: sucD (KAI36_02016); succinyl-CoA synthetase beta subunit: sucC (KAI36_02015).
5. Succinate <=> Fumarate. Quinone + Succinate <=> Hydroquinone + Fumarate (R02164, EC 1.3.5.1). Catalysed by succinate dehydrogenase flavoprotein subunit: frdA (KAI36_04302); succinate dehydrogenase iron-sulfur subunit: frdB (KAI36_04301).
6. Fumarate <=> (S)-Malate. (S)-Malate <=> Fumarate + H2O (R01082, EC 4.2.1.2). Catalysed by fumarate hydratase, class II: fumC (KAI36_02780).
7. (S)-Malate <=> Oxaloacetate. (S)-Malate + NAD+ <=> Oxaloacetate + NADH + H+ (R00342, EC 1.1.1.37). Catalysed by malate dehydrogenase: mdh (KAI36_01699).

Pentose phosphate pathway, non-oxidative phase, fructose-6P => ribose-5P (module M00007, complete in this genome)
1. D-Fructose 6-phosphate + D-Glyceraldehyde 3-phosphate <=> D-Erythrose 4-phosphate + D-Xylulose 5-phosphate (R01067, EC 2.2.1.1). Catalysed by transketolase: tkt (KAI36_01366), aptA (KAI36_03356), aptB (KAI36_03357).
2. D-Erythrose 4-phosphate + D-Fructose 6-phosphate <=> Sedoheptulose 7-phosphate + D-Glyceraldehyde 3-phosphate. Sedoheptulose 7-phosphate + D-Glyceraldehyde 3-phosphate <=> D-Erythrose 4-phosphate + D-Fructose 6-phosphate (R08575, EC 2.2.1.2). Catalysed by transaldolase: tal (KAI36_01940).
3. Sedoheptulose 7-phosphate + D-Glyceraldehyde 3-phosphate <=> D-Ribose 5-phosphate + D-Xylulose 5-phosphate (R01641, EC 2.2.1.1). Catalysed by transketolase: tkt, aptA, aptB.
4. D-Xylulose 5-phosphate <=> D-Ribulose 5-phosphate. Reaction R01529.
5. D-Ribulose 5-phosphate <=> D-Ribose 5-phosphate. D-Ribose 5-phosphate <=> D-Ribulose 5-phosphate (R01056, EC 5.3.1.6). Catalysed by ribose 5-phosphate isomerase A: rpiA (KAI36_01947); ribose 5-phosphate isomerase B: rpiB (KAI36_00634).

Cysteine biosynthesis, serine => cysteine (module M00021, complete in this genome)
1. L-Serine => O-Acetyl-L-serine. L-Serine + Acetyl-CoA <=> O-Acetyl-L-serine + CoA (R00586, EC 2.3.1.30). Catalysed by serine O-acetyltransferase: cysE_1 (KAI36_01337), cysE_2 (KAI36_04774).
2. O-Acetyl-L-serine + Hydrogen sulfide => L-Cysteine. O-Acetyl-L-serine + Hydrogen sulfide <=> L-Cysteine + Acetate (R00897, EC 2.5.1.47). Catalysed by cysteine synthase: cysK_1 (KAI36_00064), cysK_2 (KAI36_00924).

Citrate cycle, first carbon oxidation, oxaloacetate => 2-oxoglutarate (module M00010, complete in this genome)
1. Oxaloacetate + Acetyl-CoA <=> Citrate. Citrate + CoA <=> Acetyl-CoA + H2O + Oxaloacetate (R00351, EC 2.3.3.5). Catalysed by 2-methylcitrate synthase: citZ (KAI36_01697).
2. Citrate => Isocitrate. Reaction R01325 then R01900 or R01324.
3. Isocitrate => 2-Oxoglutarate. Isocitrate + NADP+ <=> Oxalosuccinate + NADPH + H+ (R01899, EC 1.1.1.42). Catalysed by isocitrate dehydrogenase: icd (KAI36_01698). Then: Oxalosuccinate <=> 2-Oxoglutarate + CO2 (R00268, EC 1.1.1.42). Catalysed by isocitrate dehydrogenase: icd. Alternatively: Isocitrate + NADP+ <=> 2-Oxoglutarate + CO2 + NADPH + H+ (R00267, EC 1.1.1.42). Catalysed by isocitrate dehydrogenase: icd.

Phosphate acetyltransferase-acetate kinase pathway, acetyl-CoA => acetate (module M00579, complete in this genome)
1. Acetyl-CoA <=> Acetyl phosphate. Acetyl-CoA + Orthophosphate <=> CoA + Acetyl phosphate (R00230, EC 2.3.1.8). Catalysed by putative phosphotransacetylase: pduL (KAI36_02110).
2. Acetyl phosphate <=> Acetate. ATP + Acetate <=> ADP + Acetyl phosphate (R00315, EC 2.7.2.1). Catalysed by acetate kinase: ackA (KAI36_03053).

Reductive pentose phosphate cycle (Calvin cycle) (module M00165, partly present)
1. CO2 + D-Ribulose 1,5-bisphosphate => 3-Phospho-D-glycerate. Reaction R00024.
2. 3-Phospho-D-glycerate <=> 3-Phospho-D-glyceroyl phosphate. Reaction R01512 (pgk), as in step 7 of module M00001.
3. 3-Phospho-D-glyceroyl phosphate <=> D-Glyceraldehyde 3-phosphate. Reaction R01061 (gap), as in step 6 of module M00001.
4. D-Glyceraldehyde 3-phosphate <=> Glycerone phosphate. Reaction R01015 (tpiA), as in step 5 of module M00001.
5. D-Glyceraldehyde 3-phosphate + Glycerone phosphate <=> D-Fructose 1,6-bisphosphate. Reaction R01068 (fba), as in step 4 of module M00001.
6. D-Fructose 1,6-bisphosphate => D-Fructose 6-phosphate. D-Fructose 1,6-bisphosphate + H2O <=> D-Fructose 6-phosphate + Orthophosphate (R00762, EC 3.1.3.11). Catalysed by fructose-1,6-bisphosphatase II: glpX (KAI36_02325).
7. D-Fructose 6-phosphate + D-Glyceraldehyde 3-phosphate <=> D-Erythrose 4-phosphate + D-Xylulose 5-phosphate. Reaction R01067 (tkt, aptA, aptB), as in step 1 of module M00007.
8. D-Erythrose 4-phosphate + Glycerone phosphate => Sedoheptulose 1,7-bisphosphate. Sedoheptulose 1,7-bisphosphate <=> Glycerone phosphate + D-Erythrose 4-phosphate (R01829, EC 4.1.2.13). Catalysed by fructose-bisphosphate aldolase, class II: fba.
9. From the product of step 7: D-Erythrose 4-phosphate + D-Fructose 6-phosphate <=> Sedoheptulose 7-phosphate + D-Glyceraldehyde 3-phosphate. Reaction R08575 (tal), as in step 2 of module M00007.
10. From the product of step 8: Sedoheptulose 1,7-bisphosphate => Sedoheptulose 7-phosphate. Reaction R01845.
11. Sedoheptulose 7-phosphate + D-Glyceraldehyde 3-phosphate <=> D-Ribose 5-phosphate + D-Xylulose 5-phosphate. Reaction R01641 (tkt, aptA, aptB), as in step 3 of module M00007.
12. D-Ribose 5-phosphate <=> D-Ribulose 5-phosphate. Reaction R01056 (rpiA, rpiB), as in step 5 of module M00007.
13. From the product of step 11: D-Xylulose 5-phosphate <=> D-Ribulose 5-phosphate. Reaction R01529.
14. D-Ribulose 5-phosphate => D-Ribulose 1,5-bisphosphate. Reaction R01523.

Pentose phosphate pathway (Pentose phosphate cycle) (module M00004, partly present)
1. beta-D-Glucose 6-phosphate => D-Glucono-1,5-lactone 6-phosphate. beta-D-Glucose 6-phosphate + NADP+ <=> D-Glucono-1,5-lactone 6-phosphate + NADPH + H+ (R02736, EC 1.1.1.363, 1.1.1.49). Catalysed by glucose-6-phosphate 1-dehydrogenase: zwf_1 (KAI36_02174), zwf_2 (KAI36_04434). Alternatively: beta-D-Glucose 6-phosphate + NAD+ <=> D-Glucono-1,5-lactone 6-phosphate + NADH + H+ (R10907, EC 1.1.1.363). Catalysed by glucose-6-phosphate 1-dehydrogenase: zwf_1, zwf_2.
2. D-Glucono-1,5-lactone 6-phosphate => 6-Phospho-D-gluconate. D-Glucono-1,5-lactone 6-phosphate + H2O <=> 6-Phospho-D-gluconate (R02035, EC 3.1.1.31). Catalysed by 6-phosphogluconolactonase: pgl_1 (KAI36_00478), pgl_2 (KAI36_02179).
3. 6-Phospho-D-gluconate => D-Ribulose 5-phosphate. Reaction R01528 or R10221.
4. D-Ribulose 5-phosphate <=> D-Xylulose 5-phosphate. Reaction R01529.
5. From the product of step 3: D-Ribulose 5-phosphate <=> D-Ribose 5-phosphate. Reaction R01056 (rpiA, rpiB), as in step 5 of module M00007.
6. D-Ribose 5-phosphate + D-Xylulose 5-phosphate <=> Sedoheptulose 7-phosphate + D-Glyceraldehyde 3-phosphate. Reaction R01641 (tkt, aptA, aptB), as in step 3 of module M00007.
7. Sedoheptulose 7-phosphate + D-Glyceraldehyde 3-phosphate <=> D-Erythrose 4-phosphate + D-Fructose 6-phosphate. Reaction R08575 (tal), as in step 2 of module M00007.
8. D-Erythrose 4-phosphate + D-Xylulose 5-phosphate <=> D-Fructose 6-phosphate + D-Glyceraldehyde 3-phosphate. Reaction R01067 (tkt, aptA, aptB), as in step 1 of module M00007.
9. D-Fructose 6-phosphate <=> alpha-D-Glucose 6-phosphate. Reaction R13199 (pgi), as in step 2 of module M00001.
10. alpha-D-Glucose 6-phosphate <=> beta-D-Glucose 6-phosphate (R02739, EC 5.3.1.9). Catalysed by glucose-6-phosphate isomerase: pgi.

Reductive citrate cycle (Arnon-Buchanan cycle) (module M00173, partly present)
1. Acetyl-CoA <=> Pyruvate. 2 Reduced ferredoxin + Acetyl-CoA + CO2 + 2 H+ <=> 2 Oxidized ferredoxin + Pyruvate + CoA (R01196, EC 1.2.7.1). Catalysed by pyruvate ferredoxin oxidoreductase gamma subunit: ndhI (KAI36_03147).
2. Pyruvate => Phosphoenolpyruvate. ATP + Pyruvate + Orthophosphate <=> AMP + Phosphoenolpyruvate + Diphosphate (R00206, EC 2.7.9.1). Catalysed by pyruvate, orthophosphate dikinase: ppdK (KAI36_00277).
3. Phosphoenolpyruvate => Oxaloacetate. Orthophosphate + Oxaloacetate <=> H2O + Phosphoenolpyruvate + CO2 (R00345, EC 4.1.1.31). Catalysed by phosphoenolpyruvate carboxylase: ppc (KAI36_04696).
4. Oxaloacetate <=> (S)-Malate. Reaction R00342 (mdh), as in step 7 of module M00011.
5. (S)-Malate <=> Fumarate. Reaction R01082 (fumC), as in step 6 of module M00011.
6. Fumarate <=> Succinate. Reaction R02164 (frdA, frdB), as in step 5 of module M00011.
7. Succinate <=> Succinyl-CoA. Reaction R00405 (sucD, sucC), as in step 4 of module M00011.
8. Succinyl-CoA <=> 2-Oxoglutarate. Reaction R01197.
9. 2-Oxoglutarate <=> Isocitrate. Reaction R00267 (icd), as in step 3 of module M00010.
10. Isocitrate => cis-Aconitate. Reaction R01900.
11. cis-Aconitate => Citrate. Reaction R01325.
12. Citrate => (3S)-Citryl-CoA. Reaction R01322.
13. (3S)-Citryl-CoA => Oxaloacetate + Acetyl-CoA. Reaction R00354.

Glycine cleavage system (module M00621, partly present)
1. Glycine + Lipoylprotein => [Protein]-S8-aminomethyldihydrolipoyllysine + CO2. Reaction R03425.
2. [Protein]-S8-aminomethyldihydrolipoyllysine + Tetrahydrofolate <=> Dihydrolipoylprotein + 5,10-Methylenetetrahydrofolate + Ammonia (R04125, EC 2.1.2.10). Catalysed by glycine cleavage system T protein (aminomethyltransferase): gcvT (KAI36_03985).
3. Dihydrolipoylprotein => Lipoylprotein. Dihydrolipoylprotein + NAD+ <=> Lipoylprotein + NADH + H+ (R03815, EC 1.8.1.4). Catalysed by dihydrolipoyl dehydrogenase: pdhD_1, pdhD_2, lpd.
4. From the substrate of step 2: Glycine + Tetrahydrofolate => Ammonia + 5,10-Methylenetetrahydrofolate. Glycine + Tetrahydrofolate + NAD+ <=> 5,10-Methylenetetrahydrofolate + Ammonia + CO2 + NADH + H+ (R01221, EC 1.4.1.27). Catalysed by dihydrolipoyl dehydrogenase: pdhD_1, pdhD_2, lpd; glycine cleavage system T protein (aminomethyltransferase): gcvT; glycine cleavage system H protein: gcvH (KAI36_03984).

Serine biosynthesis, glycerate-3P => serine (module M00020, partly present)
1. 3-Phospho-D-glycerate => 3-Phosphonooxypyruvate. Reaction R01513.
2. 3-Phosphonooxypyruvate => O-Phospho-L-serine. O-Phospho-L-serine + 2-Oxoglutarate <=> 3-Phosphonooxypyruvate + L-Glutamate (R04173, EC 2.6.1.52). Catalysed by phosphoserine aminotransferase: serC (KAI36_01526).
3. O-Phospho-L-serine => L-Serine. O-Phospho-L-serine + H2O <=> L-Serine + Orthophosphate (R00582, EC 3.1.3.3). Catalysed by phosphoserine phosphatase: gph_5 (KAI36_02920).

Further reactions
Acetyl-CoA => Malonyl-CoA. ATP + Acetyl-CoA + HCO3- <=> ADP + Orthophosphate + Malonyl-CoA (R00742, EC 6.4.1.2). Catalysed by acetyl-CoA carboxylase, biotin carboxylase subunit: accC (KAI36_03199); acetyl-CoA carboxylase carboxyl transferase subunit beta: accD_1 (KAI36_01685); acetyl-CoA carboxylase biotin carboxyl carrier protein: accB (KAI36_03200).
Acetoacetyl-CoA <=> Acetyl-CoA. 2 Acetyl-CoA <=> CoA + Acetoacetyl-CoA (R00238, EC 2.3.1.9). Catalysed by acetyl-CoA C-acetyltransferase: thlA (KAI36_01250).
Hydrogen peroxide => Oxygen. 2 Hydrogen peroxide <=> Oxygen + 2 H2O (R00009, EC 1.11.1.6). Catalysed by catalase: katA (KAI36_02765).
Glycine => L-Serine. 5,10-Methylenetetrahydrofolate + Glycine + H2O <=> Tetrahydrofolate + L-Serine (R00945, EC 2.1.2.1). Catalysed by glycine hydroxymethyltransferase: glyA (KAI36_04932).
Acetate => Acetyl-CoA. ATP + Acetate + CoA <=> AMP + Diphosphate + Acetyl-CoA (R00235, EC 6.2.1.1). Catalysed by acetyl-CoA synthetase: acsA_1 (KAI36_02457), acsA_2 (KAI36_03299).
CO2 => Formate. CO2 + Hydrogen <=> Formate (R12754, EC 1.17.98.5). Catalysed by formate dehydrogenase (hydrogenase) / hydrogen-dependent carbon dioxide reductase: fdhF (KAI36_03017); FeS-containing electron transfer protein: rsxB (KAI36_03018).
Formate + Tetrahydrofolate => 10-Formyltetrahydrofolate. Tetrahydrofolate + Formate + ATP <=> ADP + Orthophosphate + 10-Formyltetrahydrofolate (R00943, EC 6.3.4.3). Catalysed by formate--tetrahydrofolate ligase: fhs (KAI36_01306).
10-Formyltetrahydrofolate => 5,10-Methenyltetrahydrofolate. 5,10-Methenyltetrahydrofolate + H2O <=> 10-Formyltetrahydrofolate + H+ (R01655, EC 3.5.4.9). Catalysed by methylenetetrahydrofolate dehydrogenase (NADP+) / methenyltetrahydrofolate cyclohydrolase: folD_1 (KAI36_00898), folD_2 (KAI36_03194); methenyltetrahydrofolate cyclohydrolase: fchA (KAI36_00897).
5,10-Methenyltetrahydrofolate => 5,10-Methylenetetrahydrofolate. 5,10-Methylenetetrahydrofolate + NADP+ <=> 5,10-Methenyltetrahydrofolate + NADPH (R01220, EC 1.5.1.5). Catalysed by methylenetetrahydrofolate dehydrogenase (NADP+) / methenyltetrahydrofolate cyclohydrolase: folD_1, folD_2.
2-Dehydro-3-deoxy-6-phospho-D-gluconate <=> D-Glyceraldehyde 3-phosphate + Pyruvate (R05605, EC 4.1.2.14). Catalysed by 2-dehydro-3-deoxyphosphogluconate aldolase / (4S)-4-hydroxy-2-oxoglutarate aldolase: kdgA (KAI36_05100).
D-Ribose 5-phosphate <=> 5-Phospho-alpha-D-ribose 1-diphosphate. ATP + D-Ribose 5-phosphate <=> AMP + 5-Phospho-alpha-D-ribose 1-diphosphate (R01049, EC 2.7.6.1). Catalysed by ribose-phosphate pyrophosphokinase: prs (KAI36_00038).
Pyruvate => Acetyl-CoA. Pyruvate + CoA + NAD+ <=> Acetyl-CoA + CO2 + NADH + H+ (R00209, EC 1.2.1.104). Catalysed by pyruvate dehydrogenase E1 component subunit alpha: pdhA (KAI36_02888); pyruvate dehydrogenase E1 component subunit beta: pdhB (KAI36_02887); dihydrolipoyl dehydrogenase: pdhD_1, pdhD_2, lpd.
2-Oxoglutarate => Succinyl-CoA. 2-Oxoglutarate + CoA + NAD+ <=> Succinyl-CoA + CO2 + NADH + H+ (R08549, EC 1.2.1.105). Catalysed by 2-oxoglutarate dehydrogenase E1 component: odhA; dihydrolipoyl dehydrogenase: pdhD_1, pdhD_2, lpd; 2-oxoglutarate dehydrogenase E2 component (dihydrolipoamide succinyltransferase): odhB_1.
alpha-D-Glucose 6-phosphate <=> beta-D-Fructose 6-phosphate (R02740, EC 5.3.1.9). Catalysed by glucose-6-phosphate isomerase: pgi.
L-Serine => Ammonia + Pyruvate. L-Serine <=> Pyruvate + Ammonia (R00220, EC 4.3.1.19). Catalysed by threonine dehydratase: ilvA (KAI36_00831).
D-Gluconic acid => 6-Phospho-D-gluconate. ATP + D-Gluconic acid <=> ADP + 6-Phospho-D-gluconate (R01737, EC 2.7.1.12). Catalysed by gluconokinase: xylB_1 (KAI36_00467), xylB_3 (KAI36_05323).

Modules complete in this genome
Cysteine biosynthesis, serine => cysteine (M00021)
Formaldehyde assimilation, ribulose monophosphate pathway (M00345)
Citrate cycle, first carbon oxidation, oxaloacetate => 2-oxoglutarate (M00010)
Citrate cycle, second carbon oxidation, 2-oxoglutarate => oxaloacetate (M00011)
Glycolysis, core module involving three-carbon compounds (M00002)
PRPP biosynthesis, ribose-5P => PRPP (M00005)
Glycolysis (Embden-Meyerhof pathway), glucose => pyruvate (M00001)
Pentose phosphate pathway, non-oxidative phase, fructose-6P => ribose-5P (M00007)
Phosphate acetyltransferase-acetate kinase pathway, acetyl-CoA => acetate (M00579)
Pentose phosphate pathway, archaea, fructose-6P => ribose-5P (M00580)
CAM (Crassulacean acid metabolism), dark (M00168)
